Terpenoid backbone biosynthesis in Aphanizomenon flos-aquae
Subsystem of 1176.0 (lanl/friendlyNets), a genome-scale metabolic model of Aphanizomenon flos-aquae. It holds 14 reactions and 8 genes.
The model file names no subsystems; reactions are grouped by the subsystem or pathway that their identifiers have in BiGG, VMH, KEGG or MetaCyc, so a group may be only a fragment of its pathway.

1. 1-Deoxy-D-xylulose-5-phosphate isomeroreductase, EC 1.1.1.267
   2-C-methyl-D-erythritol4-phosphate + NADP <=> NADPH + H+ + 1-deoxy-D-xylulose5-phosphate  (cytosol)
   Genes: MBD2278185.1

2. CTP: 2-C-Methyl-D-erythritol 4-phosphate cytidylyltransferase, EC 2.7.7.60
   CTP + 2-C-methyl-D-erythritol4-phosphate => PPi + 4--cytidine5-diphospho-2-C-methyl-D-erythritol  (cytosol)
   Genes: MBD2278269.1

3. ATP:4-(Cytidine 5'-diphospho)-2-C-methyl-D-erythritol 2-phosphotransferase, EC 2.7.1.148
   4--cytidine5-diphospho-2-C-methyl-D-erythritol + ATP => ADP + H+ + 2-phospho-4--cytidine5-diphospho-2-C-methyl-D-erythritol  (cytosol)
   Genes: MBD2279681.1

4. 2-Phospho-4-(cytidine 5'-diphospho)-2-C-methyl-D-erythritol CMP-lyase (cyclizing), EC 4.6.1.12
   2-phospho-4--cytidine5-diphospho-2-C-methyl-D-erythritol <=> 2-C-methyl-D-erythritol2-4-cyclodiphosphate + CMP  (cytosol)
   Genes: MBD2279936.1

5. (E)-4-hydroxy-3-methylbut-2-en-1-yl-diphosphate:oxidized ferredoxinoxidoreductase (hydrating), EC 1.17.7.1
   2 H+ + 2-C-methyl-D-erythritol2-4-cyclodiphosphate + 2 Reducedferredoxin => H2O + 1-Hydroxy-2-methyl-2-butenyl 4-diphosphate + 2 Oxidizedferredoxin  (cytosol)
   Genes: MBD2280818.1

6. 1-hydroxy-2-methyl-2-(E)-butenyl 4-diphosphate reductase (dmpp), EC 1.17.1.2
   1-Hydroxy-2-methyl-2-butenyl 4-diphosphate + NADH + H+ => H2O + NAD + DMAPP  (cytosol)
   Genes: MBD2278160.1

7. Isopentenyl-diphosphate delta3-delta2-isomerase, EC 5.3.3.2
   Isopentenyldiphosphate <=> DMAPP  (cytosol)
   Genes: MBD2277123.1

8. Dimethylallyl-diphosphate:isopentenyl-diphosphate, EC 2.5.1.1
   Isopentenyldiphosphate + DMAPP => PPi + H+ + Geranyldiphosphate  (cytosol)

9. Geranyl-diphosphate:isopentenyl-diphosphate geranyltrans-transferase, EC 2.5.1.10
   Geranyldiphosphate + Isopentenyldiphosphate => PPi + H+ + Farnesyldiphosphate  (cytosol)
   Genes: MBD2280255.1

10. (2E,6E)-farnesyl-diphosphate:isopentenyl-diphosphate farnesyltranstransferase (adding 4 isopentenyl units), EC 2.5.1.30
   4 Isopentenyldiphosphate + Farnesyldiphosphate => 4 PPi + 4 H+ + all-trans-Heptaprenyl diphosphate  (cytosol)

11. isopentenyl-diphosphate:NAD(P)+ oxidoreductase, EC 1.17.1.2
   NADPH + H+ + 1-Hydroxy-2-methyl-2-butenyl 4-diphosphate => H2O + NADP + Isopentenyldiphosphate  (cytosol)
   Genes: MBD2278160.1

12. (2E,6E)-farnesyl-diphosphate:isopentenyl-diphosphate cistransferase (adding 8 isopentenyl units), EC 2.5.1.31
   7 Isopentenyldiphosphate + trans,trans,cis-Geranylgeranyl diphosphate => 7 PPi + 7 H+ + Bactoprenyl diphosphate  (cytosol)

13. S-Adenosyl-L-methionine:protein-C-terminal-S-farnesyl-L-cysteine O-methyltransferase, EC 2.1.1.100
   Protein C-terminal S-farnesyl-L-cysteine methyl ester + S-Adenosyl-homocysteine => Protein C-terminal S-farnesyl-L-cysteine + S-Adenosyl-L-methionine  (cytosol)

14. prenylcycteine methylesterase, EC 3.1.1.-
   H+ + Methanol + Protein C-terminal S-farnesyl-L-cysteine => H2O + Protein C-terminal S-farnesyl-L-cysteine methyl ester  (cytosol)

Genes: MBD2278185.1, MBD2277123.1, MBD2279936.1, MBD2279681.1, MBD2278160.1, MBD2278269.1, MBD2280255.1, MBD2280818.1